Biomass and maintenance functions in Escherichia coli str. K-12 substr. MG1655
Subsystem of ecoli1 (iGEM-IISERP/Dry-Lab-2021), a genome-scale metabolic model of Escherichia coli str. K-12 substr. MG1655. It holds 4 reactions and 2 genes.

1. ATP maintenance requirement (ATPM), EC 3.6.1.15, 3.6.1.3, 3.6.1.5
   ATP + H2O => H+ + ADP + Phosphate  (cytosol)

2. Nucleoside-triphosphatase (ATP) (NTP1), EC 3.6.1.15, 3.6.1.3, 3.6.1.5
   ATP + H2O => H+ + ADP + Phosphate  (cytosol)
   Genes: hscC [b0650] or rsgA [b4161]

3. E. coli biomass objective function (iML1515) - core - with 75.37 GAM estimate (BIOMASS_Ec_iML1515_core_75p37M)
   0.000223 10-Formyltetrahydrofolate [cytosol] + 0.000223 Pyridoxal 5'-phosphate [cytosol] + 0.253687 L-Threonine [cytosol] + 0.000223 Thiamine diphosphate [cytosol] + 0.000323 Nickel [cytosol] + 0.000691 Manganese [cytosol] + 0.000223 Siroheme [cytosol] + 0.215792 L-Serine [cytosol] + 0.133508 CTP [cytosol] + 0.295792 L-Arginine [cytosol] + 0.241055 L-Aspartate [cytosol] + 0.001831 NAD+ [cytosol] + 0.008675 Magnesium [cytosol] + 0.153686 L-Methionine [cytosol] + 0.013013 Ammonium [cytosol] + 0.000341 Zinc [cytosol] + 0.137896 L-Tyrosine [cytosol] + 0.09158 L-Cysteine [cytosol] + 0.000223 S-Adenosyl-L-methionine [cytosol] + 0.056843 L-Tryptophan [cytosol] + 0.343161 L-Lysine [cytosol] + 75.5522 ATP [cytosol] + 0.000223 5,6,7,8-Tetrahydrofolate [cytosol] + 0.026166 DTTP [cytosol] + 0.063814 Phosphatidylethanolamine (dihexadecanoyl, n-C16:0) [periplasm] + 0.027017 DCTP [cytosol] + 2.5e-05 Co2+ [cytosol] + 0.144104 UTP [cytosol] + 0.195193 Potassium [cytosol] + 0.006715 Fe2+ [cytosol] + 0.026166 DATP [cytosol] + 0.000447 NADP+ [cytosol] + 0.26316 L-Glutamate [cytosol] + 0.290529 L-Isoleucine [cytosol] + 0.26316 L-Glutamine [cytosol] + 0.007808 Iron (Fe3+) [cytosol] + 0.513689 L-Alanine [cytosol] + 0.185265 L-Phenylalanine [cytosol] + 0.000223 5,10-Methylenetetrahydrofolate [cytosol] + 0.000709 Copper [cytosol] + 5.5e-05 Undecaprenyl diphosphate [cytosol] + 0.019456 KDO(2)-lipid IV(A) [extracellular space] + 70.0288 H2O [cytosol] + 0.005205 Calcium [cytosol] + 0.612638 Glycine [cytosol] + 0.005205 Chloride [cytosol] + 0.013894 Two disacharide linked murein units, pentapeptide crosslinked tetrapeptide (A2pm->D-ala) (middle of chain) [periplasm] + 0.075214 Phosphatidylethanolamine (dihexadec-9enoyl, n-C16:1) [periplasm] + 0.094738 L-Histidine [cytosol] + 2.6e-05 [2Fe-2S] iron-sulfur cluster [cytosol] + 0.000223 Riboflavin [cytosol] + 0.004338 Sulfate [cytosol] + 0.215096 GTP [cytosol] + 2e-06 Biotin [cytosol] + 0.000223 Protoheme [cytosol] + 0.000223 2-Octaprenyl-6-hydroxyphenol [cytosol] + 0.423162 L-Valine [cytosol] + 0.221055 L-Proline [cytosol] + 7e-06 Molybdate [cytosol] + 0.00026 [4Fe-4S] iron-sulfur cluster [cytosol] + 0.000576 CoA [cytosol] + 0.241055 L-Asparagine [cytosol] + 0.450531 L-Leucine [cytosol] + 0.027017 DGTP [cytosol] + 0.000223 FAD [cytosol] + 9.8e-05 Succinyl-CoA [cytosol] => 75.3772 H+ [cytosol] + 75.3772 ADP [cytosol] + 75.3732 Phosphate [cytosol] + 0.773903 Diphosphate [cytosol]

4. E. coli biomass objective function (iML1515) - WT - with 75.37 GAM estimate (BIOMASS_Ec_iML1515_WT_75p37M)
   0.000223 10-Formyltetrahydrofolate [cytosol] + 0.000223 Pyridoxal 5'-phosphate [cytosol] + 0.000605 Two disacharide linked murein units, tripeptide crosslinked tetrapeptide (A2pm->D-ala) (middle of chain) [periplasm] + 0.246506 L-Threonine [cytosol] + 0.00229 Cardiolipin (tetrahexadec-9-enoyl, n-C16:1) [periplasm] + 0.000223 Adenosylcobalamin [cytosol] + 0.000223 Reduced glutathione [cytosol] + 0.000223 Thiamine diphosphate [cytosol] + 0.000307 Nickel [cytosol] + 0.000658 Manganese [cytosol] + 7e-06 Molybdopterin guanine dinucleotide [cytosol] + 0.000223 Siroheme [cytosol] + 0.209684 L-Serine [cytosol] + 0.129799 CTP [cytosol] + 0.000279 Acetyl-CoA [cytosol] + 0.28742 L-Arginine [cytosol] + 0.234232 L-Aspartate [cytosol] + 0.001345 Two linked disacharide tripeptide murein units (uncrosslinked, middle of chain) [periplasm] + 0.000223 5-Methyltetrahydrofolate [cytosol] + 0.001787 NAD+ [cytosol] + 0.008253 Magnesium [cytosol] + 0.149336 L-Methionine [cytosol] + 0.012379 Ammonium [cytosol] + 0.000223 Chorismate [cytosol] + 0.000324 Zinc [cytosol] + 0.000223 Ubiquinol-8 [cytosol] + 0.133993 L-Tyrosine [cytosol] + 0.088988 L-Cysteine [cytosol] + 0.000223 S-Adenosyl-L-methionine [cytosol] + 0.055234 L-Tryptophan [cytosol] + 0.333448 L-Lysine [cytosol] + 75.5522 ATP [cytosol] + 0.000223 5,6,7,8-Tetrahydrofolate [cytosol] + 0.024805 DTTP [cytosol] + 0.044164 Phosphatidylethanolamine (dihexadecanoyl, n-C16:0) [periplasm] + 0.010599 Phosphatidylglycerol (dihexadecanoyl, n-C16:0) [periplasm] + 0.154187 Glycogen [cytosol] + 0.025612 DCTP [cytosol] + 0.002944 Cardiolipin (tetrahexadecanoyl, n-C16:0) [periplasm] + 0.00118 Cardiolipin (tetraoctadec-11-enoyl, n-C18:1) [periplasm] + 0.008151 Core oligosaccharide lipid A [extracellular space] + 0.017704 Phosphatidylethanolamine (dioctadec-11-enoyl, n-C18:1) [periplasm] + 2.4e-05 Co2+ [cytosol] + 0.140101 UTP [cytosol] + 0.18569 Potassium [cytosol] + 0.006388 Fe2+ [cytosol] + 0.024805 DATP [cytosol] + 0.000112 NADP+ [cytosol] + 0.255712 L-Glutamate [cytosol] + 0.006744 Spermidine [cytosol] + 0.282306 L-Isoleucine [cytosol] + 0.000223 Heme O [cytosol] + 0.005381 Two linked disacharide tetrapeptide murein units (uncrosslinked, middle of chain) [periplasm] + 0.255712 L-Glutamine [cytosol] + 0.004249 Phosphatidylglycerol (dioctadec-11-enoyl, n-C18:1) [periplasm] + 0.007428 Iron (Fe3+) [cytosol] + 7e-06 Molybdopterin cytosine dinucleotide [cytosol] + 0.499149 L-Alanine [cytosol] + 0.180021 L-Phenylalanine [cytosol] + 0.000223 5,10-Methylenetetrahydrofolate [cytosol] + 0.000223 2-Demethylmenaquinol 8 [cytosol] + 0.000674 Copper [cytosol] + 3e-06 Lipoate (protein bound) [cytosol] + 5.5e-05 Undecaprenyl diphosphate [cytosol] + 70.0288 H2O [cytosol] + 0.004952 Calcium [cytosol] + 0.595297 Glycine [cytosol] + 3.1e-05 Malonyl CoA [cytosol] + 0.005448 Two disacharide linked murein units, tetrapeptide corsslinked tetrapeptide (A2pm->D-ala) (middle of chain) [periplasm] + 0.000223 Menaquinol 8 [cytosol] + 0.004952 Chloride [cytosol] + 0.03435 Phosphatidylethanolamine (dihexadec-9enoyl, n-C16:1) [periplasm] + 0.092056 L-Histidine [cytosol] + 2.5e-05 [2Fe-2S] iron-sulfur cluster [cytosol] + 0.000223 Riboflavin [cytosol] + 0.008244 Phosphatidylglycerol (dihexadec-9-enoyl, n-C16:1) [periplasm] + 0.004126 Sulfate [cytosol] + 0.03327 Putrescine [cytosol] + 0.209121 GTP [cytosol] + 2e-06 Biotin [cytosol] + 0.000223 Protoheme [cytosol] + 0.000335 NADPH [cytosol] + 0.411184 L-Valine [cytosol] + 0.214798 L-Proline [cytosol] + 7e-06 Molybdate [cytosol] + 0.000248 [4Fe-4S] iron-sulfur cluster [cytosol] + 4.5e-05 NADH [cytosol] + 0.000168 CoA [cytosol] + 0.234232 L-Asparagine [cytosol] + 0.437778 L-Leucine [cytosol] + 0.000223 Enterochelin [cytosol] + 0.000673 Three disacharide linked murein units (tetrapeptide crosslinked tetrapeptide (A2pm->D-ala) & tetrapeptide corsslinked tetrapeptide (A2pm->D-ala)) (middle of chain) [periplasm] + 0.025612 DGTP [cytosol] + 0.000223 FAD [cytosol] + 9.8e-05 Succinyl-CoA [cytosol] => 75.3772 H+ [cytosol] + 75.3772 ADP [cytosol] + 75.3732 Phosphate [cytosol] + 0.749831 Diphosphate [cytosol]

Genes: hscC, rsgA